Valine, leucine and isoleucine biosynthesis in Gardnerella vaginalis
Subsystem of 2702.442 (emmamglass/bacterialvaginosis_interactions), a genome-scale metabolic model of Gardnerella vaginalis. It holds 3 reactions and 3 genes.
The model file names no subsystems; reactions are grouped by the subsystem or pathway that their identifiers have in BiGG, VMH, KEGG or MetaCyc, so a group may be only a fragment of its pathway.
The model names genes by KEGG entries, such as gvh:HMPREF9231_0108. These are probably homologs, not this organism's own genes.

1. Valine--Pyruvate Aminotransferase, EC 2.6.1.66
   Pyruvate + L-Valine <-> L-Alanine + 3-Methyl-2-oxobutanoate  (cytosol)
   Genes: gvh:HMPREF9231_0108 or gvg:HMPREF0421_20798

2. Acetolactate Synthase, EC 2.2.1.6
   Pyruvate + H+ + 2-Oxobutyrate <-> CO2 + 2-Aceto-2-hydroxybutanoate  (cytosol)
   Genes: gvh:HMPREF9231_0674

3. (S)-2-acetolactate pyruvate-lyase (carboxylating), EC 2.2.1.6, 4.1.3.18
   2 Pyruvate + H+ -> CO2 + (2S)-2-hydroxy-2-methyl-3-oxobutanoate  (cytosol)
   Genes: gvh:HMPREF9231_0674

Genes: gvh:HMPREF9231_0108, gvg:HMPREF0421_20798, gvh:HMPREF9231_0674